Generated by homology with MetaCyc database (JunGeng/Microbiota-D3): UDP-N-acetylmuramoyl-pentapeptide biosynthesis III (meso-diaminopimelate containing)
Organism: Bifidobacterium longum NCC2705
6 reactions and 6 genes.

- ATP + 2 D-alanine -> ADP + D-alanyl-D-alanine + H+ + phosphate in the system. D-alanine-D-alanine ligase;D-alaninemdashD-alanine ligase;D-alanine--D-alanine ligase;D-alanine:D-alanine ligase (EC 6.3.2.4), encoded by NP_695548.1. Rhea 11224; KEGG R01150.
- ATP + D-alanyl-D-alanine + UDP-N-acetyl-alpha-D-muramoyl-L-alanyl-gamma-D-glutamyl-meso-2,6-diaminopimelate -> ADP + UDP-N-acetyl-alpha-D-muramoyl-L-alanyl-gamma-D-glutamyl-meso-2,6-diaminopimeloyl-D-alanyl-D-alanine + H+ + phosphate in the system. D-alanyl-D-alanine-adding enzyme;UDP-N-acetylmuramoyl-tripeptide--D-alanyl-D-alanine ligase (EC 6.3.2.10), encoded by NP_696483.1. Rhea 28375; KEGG R04617.
- phosphoenolpyruvate + UDP-N-acetyl-alpha-D-glucosamine -> phosphate + UDP-N-acetyl-alpha-D-glucosamine-enolpyruvate in the system. UDP-N-acetylglucosamine 1-carboxyvinyltransferase;UDP-N-acetylglucosamine enolpyruvyl transferase (EC 2.5.1.7), encoded by NP_696432.1. Rhea 18682; KEGG R00660.
- NADPH + H+ + UDP-N-acetyl-alpha-D-glucosamine-enolpyruvate -> NADP+ + UDP-N-acetyl-alpha-D-muramate in the system. UDP-N-acetylenolpyruvylglucosamine reductase;UDP-N-acetylenolpyruvoylglucosamine reductase (EC 1.3.1.98), encoded by NP_696716.1. Rhea 12250; KEGG R03192.
- ATP + L-alanine + UDP-N-acetyl-alpha-D-muramate -> ADP + UDP-N-acetyl-alpha-D-muramoyl-L-alanine + H+ + phosphate in the system. UDP-N-acetylmuramatemdashL-alanine ligase;UDP-N-acetylmuramate--L-alanine ligase;UDP-N-acetylmuramoyl--L-alanine ligase (EC 6.3.2.8), encoded by NP_696488.1. Rhea 23373; KEGG R03193.
- ATP + meso-diaminopimelate + UDP-N-acetyl-alpha-D-muramoyl-L-alanyl-D-glutamate -> ADP + H+ + phosphate + UDP-N-acetyl-alpha-D-muramoyl-L-alanyl-gamma-D-glutamyl-meso-2,6-diaminopimelate in the system. UDP-N-acetylmuramoyl-L-alanyl-D-glutamatemdash2,6-diaminopimelate ligase;UDP-N-acetylmuramoyl-L-alanyl-D-glutamate--2,6-diaminopimelate ligase (EC 6.3.2.13), encoded by NP_696520.1. Rhea 23677; KEGG R02788.

Genes: NP_695548.1, NP_696716.1, NP_696432.1, NP_696520.1, NP_696483.1, NP_696488.1